Glyoxylate and dicarboxylate metabolism in Enterococcus faecalis S613
Subsystem of AGORA2 Enterococcus faecalis S613, a genome-scale metabolic model of Enterococcus faecalis S613, version 2.01. It holds 5 reactions and 6 genes.

1. 2-Hydroxy-3-oxoadipate glyoxylate-lyase (carboxylating) (2H3OGL)
   2-Hydroxy-3-oxoadipate + CO2 ⇌ 2-Oxoglutarate + glyoxylate + H+  (cytosol)
   Genes: HMPREF9376_RS14355

2. Glyoxylate Oxidase (GLXO1)
   glyoxylate + H2O + NAD+ → 2 H+ + NADH + oxalate(2-)  (cytosol)
   Genes: WP_002357511.1

3. Phosphoglycolate Phosphatase (PGLYCP), EC 3.1.3.18
   2-phosphonatoglycolate(3-) + H2O → glycolate + phosphate  (cytosol)
   Genes: HMPREF9376_RS12985 or WP_002364868.1

4. tartronate semialdehyde reductase irreversible (TRSAR)
   2-Hydroxy-3-oxopropanoate + H+ + NADH → D-glycerate + NAD+  (cytosol)
   Genes: (HMPREF9376_RS06400 or WP_002356274.1) or (HMPREF9376_RS06400 or WP_002356274.1)

5. tartronate semialdehyde reductase, NADP (TRSARry), EC 1.1.1.60
   2-Hydroxy-3-oxopropanoate + H+ + NADPH ⇌ D-glycerate + NADP+  (cytosol)
   Genes: (WP_002356274.1 or HMPREF9376_RS06400) or (WP_002356274.1 or HMPREF9376_RS06400)